Tyrosine Biosynthesis (PW327466)

Organism: Prevotella nigrescens ATCC 33563
Category: Metabolic
Propagated by homology from PW000806

Summary:
Tyrosine is one of the amino acid used in protein synthesis. The tyrosine biosynthesis pathways is connected with the chorismate biosynthesis pathway. Chorismate biosynthesis produce the chorismate, which can further be converted to prephenate by T-protein. Combined with cofactor, NAD, prephenate has been further converted to 4-Hydroxyphenylpyruvic acid by T-protein with generated NADH and carbon dioxide. Tyrosine aminotransferase catalyzes 4-Hydroxyphenylpyruvic acid to tyrosine, and also converts glutamic acid to oxoglutaric acid. Tyrosine will be further catalyzed into various molecules such as 2-iminoacetate, p-Cresol, 5'Deoxyadenosine and L-Methionine; or it will be exported from cell via the lysine exporter.